ecoli_k12_genome (kshitijtandon/fisabio-gapseq-workshop): glycerol-3-phosphate to hydrogen peroxide electron transport
Organism: an organism or community that the file does not name
7 reactions and 3 genes.

1. glycerol-3-phosphate dehydrogenase (menaquinone 7) (rxn05739_c0), EC 1.1.5.3
   Glycerol-3-phosphate + Menaquinone 7 → Glycerone-phosphate + mql7  (cytosol)
   Genes: NP_416744.1 and NP_416745.1 and NP_416746.1

2. sn-glycerol 3-phosphate:ubiquinone-8 oxidoreductase (rxn08556_c0), EC 1.1.5.3
   Glycerol-3-phosphate + Ubiquinone-8 → Glycerone-phosphate + Ubiquinol-8  (cytosol)
   Genes: NP_416744.1 and NP_416745.1 and NP_416746.1

3. glycerol-3-phosphate dehydrogenase (menaquinone-8) (rxn08557_c0), EC 1.1.5.3
   Glycerol-3-phosphate + Menaquinone 8 → Glycerone-phosphate + Menaquinol 8  (cytosol)
   Genes: NP_416744.1 and NP_416745.1 and NP_416746.1

4. anaerobic glycerol-3-phosphate dehydrogenase (rxn08558_c0), EC 1.1.5.3
   Glycerol-3-phosphate + 2-Demethylmenaquinone 8 → Glycerone-phosphate + 2-Demethylmenaquinol 8  (cytosol)
   Genes: NP_416744.1 and NP_416745.1 and NP_416746.1

5. glycerol-3-phosphate dehydrogenase (methylmenaquinone 7) (rxn13709_c0), EC 1.1.5.3
   Glycerol-3-phosphate + methylmenaquinone 7 → Glycerone-phosphate + methymenaquinol 7  (cytosol)
   Genes: NP_416744.1 and NP_416745.1 and NP_416746.1

6. sn-glycerol 3-phosphate:ubiquinone oxidoreductase (rxn14017_c0), EC 1.1.5.3
   Glycerol-3-phosphate + Q → Glycerone-phosphate + QH2  (cytosol)
   Genes: NP_416744.1 and NP_416745.1 and NP_416746.1

7. sn-glycerol 3-phosphate:quinone oxidoreductase (rxn14229_c0), EC 1.1.5.3
   Glycerol-3-phosphate + Chinone → Glycerone-phosphate + Quinol  (cytosol)
   Genes: NP_416744.1 and NP_416745.1 and NP_416746.1